Peroxisome - Bacillus sp. YP1
KEGG pathway bacy04146
Organism: Bacillus sp. YP1 (Prokaryotes > Bacteria > Bacilli > Bacillus)
Genes are placed on KEGG's reference pathway by orthology. The organism may not use every step.
Class: Cellular Processes > Transport and catabolism

[Genes]
- QF06_04060: long-chain fatty acid--CoA ligase [K01897; EC 6.2.1.3]
- QF06_12480: long-chain fatty acid--CoA ligase [K01897; EC 6.2.1.3]
- QF06_12765: isocitrate dehydrogenase [K00031; EC 1.1.1.42]
- QF06_08185: hydroxymethylglutaryl-CoA lyase [K01640; EC 4.1.3.4]
- QF06_03340: catalase [K03781; EC 1.11.1.6]
- QF06_17780: catalase [K03781; EC 1.11.1.6]
- QF06_17995: catalase [K03781; EC 1.11.1.6]
- QF06_08825: superoxide dismutase [K04565; EC 1.15.1.1]
- QF06_08790: superoxide dismutase [K04564; EC 1.15.1.1]
- QF06_10700: superoxide dismutase [K04564; EC 1.15.1.1]
